One subsystem of AGORA2 Escherichia coli O26 H11 str CVM10021, a genome-scale metabolic model of Escherichia coli O26 H11 str CVM10021, version 2.01: 191 reactions and 30 genes (part 2 of 2).

99. anteisoheptadecanoyl-Phosphatidylglycerophosphate phosphohydrolase, EC 3.1.3.27
   H2O + Phosphatidylglycerophosphate (14-methyl-hexadecanoyl, anteiso-C17) -> Phosphatidylglycerol (14-methyl-hexadecanoyl, anteiso-C17) + phosphate  (cytosol)
   Genes: BC55_RS22190 or BC55_RS18115

100. anteisoheptadecanoyl-CDPdiacylglycerol-serine O-phosphatidyltransferase, EC 2.7.8.8
   CDP-1,2-dianteisoheptadecanoylglycerol (14-methyl-hexadecanoyl, anteiso-C17) + L-serine -> CMP + H+ + Phosphatidylserine (14-methyl-hexadecanoyl, anteiso-C17)  (cytosol)
   Genes: BC55_RS20780

101. anteisoheptadecanoyl-phosphatidylserine decarboxylase, EC 4.1.1.65
   H+ + Phosphatidylserine (14-methyl-hexadecanoyl, anteiso-C17) -> CO2 + Phosphatidylethanolamine (14-methyl-hexadecanoyl, anteiso-C17)  (cytosol)
   Genes: BC55_RS15760

102. isotetradecanoyl-glycerol-3-phosphate O-acyltransferase, EC 2.3.1.15
   Glycerol 3-phosphate + H+ + fa1coa,Iso-C14:0 CoA Isotetradecanoyl-CoA -> 1-isotetradecanoyl-sn-glycerol 3-phosphate (12-methyl-tridecanoyl, iso-C14) + CoA  (cytosol)
   Genes: BC55_RS26610 or (BC55_RS10295 and BC55_RS05415)

103. isotetradecanoyl-1-acylglycerol-3-phosphate O-acyltransferase, EC 2.3.1.51
   1-isotetradecanoyl-sn-glycerol 3-phosphate (12-methyl-tridecanoyl, iso-C14) + fa1coa,Iso-C14:0 CoA Isotetradecanoyl-CoA -> CoA + H+ + 1,2-diisotetradecanoyl-sn-glycerol 3-phosphate (12-methyl-tridecanoyl, iso-C14)  (cytosol)
   Genes: BC55_RS13645

104. isotetradecanoyl-phosphatidate cytidylyltransferase, EC 2.7.7.41
   CTP + H+ + 1,2-diisotetradecanoyl-sn-glycerol 3-phosphate (12-methyl-tridecanoyl, iso-C14) -> CDP-1,2-diisotetradecanoylglycerol (12-methyl-tridecanoyl, iso-C14) + Diphosphate  (cytosol)
   Genes: BC55_RS17345 or BC55_RS23655

105. isotetradecanoyl-CDPdiacylglycerolsn-glycerol-3-phosphate 3-phosphatidyltransferase, EC 2.7.8.5
   CDP-1,2-diisotetradecanoylglycerol (12-methyl-tridecanoyl, iso-C14) + Glycerol 3-phosphate -> CMP + H+ + Phosphatidylglycerophosphate (12-methyltridecanoyl, iso-C14)  (cytosol)
   Genes: BC55_RS18965 or BC55_RS17340

106. isotetradecanoyl-Phosphatidylglycerophosphate phosphohydrolase, EC 3.1.3.27
   H2O + Phosphatidylglycerophosphate (12-methyltridecanoyl, iso-C14) -> Phosphatidylglycerol (12-methyltridecanoyl, iso-C14) + phosphate  (cytosol)
   Genes: BC55_RS22190 or BC55_RS18115

107. isotetradecanoyl-CDPdiacylglycerol-serine O-phosphatidyltransferase, EC 2.7.8.8
   CDP-1,2-diisotetradecanoylglycerol (12-methyl-tridecanoyl, iso-C14) + L-serine -> CMP + H+ + Phosphatidylserine (12-methyl-tridecanoyl, iso-C14)  (cytosol)
   Genes: BC55_RS20780

108. isotetradecanoyl-phosphatidylserine decarboxylase, EC 4.1.1.65
   H+ + Phosphatidylserine (12-methyl-tridecanoyl, iso-C14) -> CO2 + Phosphatidylethanolamine (12-methyl-tridecanoyl, iso-C14)  (cytosol)
   Genes: BC55_RS15760

109. isopentadecanoyl-glycerol-3-phosphate O-acyltransferase, EC 2.3.1.15
   Glycerol 3-phosphate + H+ + fa3coa,Iso-C15:0 CoA Isopentadecanoyl-CoA -> 1-isopentadecanoyl-sn-glycerol 3-phosphate (13-methyl-tetradecanoyl, iso-C15) + CoA  (cytosol)
   Genes: BC55_RS26610 or (BC55_RS10295 and BC55_RS05415)

110. isopentadecanoyl-1-acylglycerol-3-phosphate O-acyltransferase, EC 2.3.1.51
   1-isopentadecanoyl-sn-glycerol 3-phosphate (13-methyl-tetradecanoyl, iso-C15) + fa3coa,Iso-C15:0 CoA Isopentadecanoyl-CoA -> CoA + H+ + 1,2-diisopentadecanoyl-sn-glycerol 3-phosphate (13-methyl-tetradecanoyl, iso-C15)  (cytosol)
   Genes: BC55_RS13645

111. isopentadecanoyl-phosphatidate cytidylyltransferase, EC 2.7.7.41
   CTP + H+ + 1,2-diisopentadecanoyl-sn-glycerol 3-phosphate (13-methyl-tetradecanoyl, iso-C15) -> CDP-1,2-diisopentadecanoylglycerol (13-methyl-tetradecanoyl, iso-C15) + Diphosphate  (cytosol)
   Genes: BC55_RS23655 or BC55_RS17345

112. isopentadecanoyl-CDPdiacylglycerolsn-glycerol-3-phosphate 3-phosphatidyltransferase, EC 2.7.8.5
   CDP-1,2-diisopentadecanoylglycerol (13-methyl-tetradecanoyl, iso-C15) + Glycerol 3-phosphate -> CMP + H+ + Phosphatidylglycerophosphate (13-methyltetradecanoyl, iso-C15)  (cytosol)
   Genes: BC55_RS18965 or BC55_RS17340

113. isopentadecanoyl-Phosphatidylglycerophosphate phosphohydrolase, EC 3.1.3.27
   H2O + Phosphatidylglycerophosphate (13-methyltetradecanoyl, iso-C15) -> Phosphatidylglycerol (13-methyltetradecanoyl, iso-C15) + phosphate  (cytosol)
   Genes: BC55_RS22190 or BC55_RS18115

114. isopentadecanoyl-CDPdiacylglycerol-serine O-phosphatidyltransferase, EC 2.7.8.8
   CDP-1,2-diisopentadecanoylglycerol (13-methyl-tetradecanoyl, iso-C15) + L-serine -> CMP + H+ + Phosphatidylserine (13-methyl-tetradecanoyl, iso-C15)  (cytosol)
   Genes: BC55_RS20780

115. isopentadecanoyl-phosphatidylserine decarboxylase, EC 4.1.1.65
   H+ + Phosphatidylserine (13-methyl-tetradecanoyl, iso-C15) -> CO2 + Phosphatidylethanolamine (13-methyl-tetradecanoyl, iso-C15)  (cytosol)
   Genes: BC55_RS15760

116. isohexadecanoyl-glycerol-3-phosphate O-acyltransferase, EC 2.3.1.15
   Glycerol 3-phosphate + H+ + fa6coa,Iso-C16:0 CoA Isohexadecanoyl-CoA -> 1-isohexadecanoyl-sn-glycerol 3-phosphate (14-methyl-pentadecanoyl, iso-C16) + CoA  (cytosol)
   Genes: BC55_RS26610 or (BC55_RS10295 and BC55_RS05415)

117. isohexadecanoyl-1-acylglycerol-3-phosphate O-acyltransferase, EC 2.3.1.51
   1-isohexadecanoyl-sn-glycerol 3-phosphate (14-methyl-pentadecanoyl, iso-C16) + fa6coa,Iso-C16:0 CoA Isohexadecanoyl-CoA -> CoA + H+ + 1,2-diisohexadecanoyl-sn-glycerol 3-phosphate (14-methyl-pentadecanoyl, iso-C16)  (cytosol)
   Genes: BC55_RS13645

118. isohexadecanoyl-phosphatidate cytidylyltransferase, EC 2.7.7.41
   CTP + H+ + 1,2-diisohexadecanoyl-sn-glycerol 3-phosphate (14-methyl-pentadecanoyl, iso-C16) -> CDP-1,2-diisohexadecanoylglycerol (14-methyl-pentadecanoyl, iso-C16) + Diphosphate  (cytosol)
   Genes: BC55_RS17345 or BC55_RS23655

119. isohexadecanoyl-CDPdiacylglycerolsn-glycerol-3-phosphate 3-phosphatidyltransferase, EC 2.7.8.5
   CDP-1,2-diisohexadecanoylglycerol (14-methyl-pentadecanoyl, iso-C16) + Glycerol 3-phosphate -> CMP + H+ + Phosphatidylglycerophosphate (14-methylpentadecanoyl, iso-C16)  (cytosol)
   Genes: BC55_RS18965 or BC55_RS17340

120. isohexadecanoyl-Phosphatidylglycerophosphate phosphohydrolase, EC 3.1.3.27
   H2O + Phosphatidylglycerophosphate (14-methylpentadecanoyl, iso-C16) -> Phosphatidylglycerol (14-methylpentadecanoyl, iso-C16) + phosphate  (cytosol)
   Genes: BC55_RS22190 or BC55_RS18115

121. isohexadecanoyl-CDPdiacylglycerol-serine O-phosphatidyltransferase, EC 2.7.8.8
   CDP-1,2-diisohexadecanoylglycerol (14-methyl-pentadecanoyl, iso-C16) + L-serine -> CMP + H+ + Phosphatidylserine (14-methyl-pentadecanoyl, iso-C16)  (cytosol)
   Genes: BC55_RS20780

122. isohexadecanoyl-phosphatidylserine decarboxylase, EC 4.1.1.65
   H+ + Phosphatidylserine (14-methyl-pentadecanoyl, iso-C16) -> CO2 + Phosphatidylethanolamine (14-methyl-pentadecanoyl, iso-C16)  (cytosol)
   Genes: BC55_RS15760

123. isoheptadecanoyl-glycerol-3-phosphate O-acyltransferase, EC 2.3.1.15
   Glycerol 3-phosphate + fa11coa, Iso-C17:0 CoA Isoheptadecanoyl-CoA -> 1-isoheptadecanoyl-sn-glycerol 3-phosphate (15-methyl-hexadecanoyl, iso-C17) + CoA  (cytosol)
   Genes: BC55_RS26610 or (BC55_RS10295 and BC55_RS05415)

124. isoheptadecanoyl-1-acylglycerol-3-phosphate O-acyltransferase, EC 2.3.1.51
   1-isoheptadecanoyl-sn-glycerol 3-phosphate (15-methyl-hexadecanoyl, iso-C17) + fa11coa, Iso-C17:0 CoA Isoheptadecanoyl-CoA -> CoA + 1,2-diisoheptadecanoyl-sn-glycerol 3-phosphate (15-methyl-hexadecanoyl, iso-C17)  (cytosol)
   Genes: BC55_RS13645

125. isoheptadecanoyl-phosphatidate cytidylyltransferase, EC 2.7.7.41
   CTP + H+ + 1,2-diisoheptadecanoyl-sn-glycerol 3-phosphate (15-methyl-hexadecanoyl, iso-C17) -> CDP-1,2-diisoheptadecanoylglycerol (15-methyl-hexadecanoyl, iso-C17) + Diphosphate  (cytosol)
   Genes: BC55_RS23655 or BC55_RS17345

126. isoheptadecanoyl-CDPdiacylglycerolsn-glycerol-3-phosphate 3-phosphatidyltransferase, EC 2.7.8.5
   CDP-1,2-diisoheptadecanoylglycerol (15-methyl-hexadecanoyl, iso-C17) + Glycerol 3-phosphate -> CMP + H+ + Phosphatidylglycerophosphate (15-methyl-hexadecanoyl, iso-C17)  (cytosol)
   Genes: BC55_RS18965 or BC55_RS17340

127. isoheptadecanoyl-Phosphatidylglycerophosphate phosphohydrolase, EC 3.1.3.27
   H2O + Phosphatidylglycerophosphate (15-methyl-hexadecanoyl, iso-C17) -> Phosphatidylglycerol (15-methyl-hexadecanoyl, iso-C17) + phosphate  (cytosol)
   Genes: BC55_RS22190 or BC55_RS18115

128. isoheptadecanoyl-CDPdiacylglycerol-serine O-phosphatidyltransferase, EC 2.7.8.8
   CDP-1,2-diisoheptadecanoylglycerol (15-methyl-hexadecanoyl, iso-C17) + L-serine -> CMP + H+ + Phosphatidylserine (15-methyl-hexadecanoyl, iso-C17)  (cytosol)
   Genes: BC55_RS20780

129. isoheptadecanoyl-phosphatidylserine decarboxylase, EC 4.1.1.65
   H+ + Phosphatidylserine (15-methyl-hexadecanoyl, iso-C17) -> CO2 + Phosphatidylethanolamine (15-methyl-hexadecanoyl, iso-C17)  (cytosol)
   Genes: BC55_RS15760

130. glycerol-3-phosphate cytidylyltransferase, EC 2.7.7.39
   CTP + Glycerol 3-phosphate + H+ -> CDPglycerol + Diphosphate  (cytosol)
   Genes: BC55_RS04885

131. Glycerol-3-Phosphate Dehydrogenase (NAD), EC 1.1.1.94
   Glycerol 3-phosphate + NAD+ <-> Dihydroxyacetone phosphate + H+ + NADH  (cytosol)
   Genes: BC55_RS20320

132. Alkaline Phosphatase, EC 3.1.3.1
   Dihydroxyacetone phosphate + H2O -> glycerone + phosphate  (cytosol)
   Genes: BC55_RS22015

133. glycerol-3-phosphate dehydrogenase (NADP), EC 1.1.1.94
   Glycerol 3-phosphate + NADP+ -> Dihydroxyacetone phosphate + H+ + NADPH  (cytosol)
   Genes: BC55_RS20320

134. glycerol-3-phosphate dehydrogenase (ubiquinone-8), EC 1.1.99.5
   Glycerol 3-phosphate + Ubiquinone-8 -> Dihydroxyacetone phosphate + Ubiquinol-8  (cytosol)
   Genes: BC55_RS10865 or (BC55_RS07765 and BC55_RS07760)

135. glycerol-3-phosphate dehydrogenase (menaquinone-8), EC 1.1.99.5
   Glycerol 3-phosphate + Menaquinone 8 -> Dihydroxyacetone phosphate + Menaquinol 8  (cytosol)
   Genes: BC55_RS10865 or (BC55_RS07765 and BC55_RS07760)

136. glycerol-3-phosphate dehydrogenase (demethylmenaquinone-8), EC 1.1.99.5
   2-Demethylmenaquinone 8 + Glycerol 3-phosphate -> 2-Demethylmenaquinol 8 + Dihydroxyacetone phosphate  (cytosol)
   Genes: BC55_RS10865 or (BC55_RS07765 and BC55_RS07760)

137. glycerol 3 phosphate dehydrogenase FAD irreversible
   FAD + Glycerol 3-phosphate -> Dihydroxyacetone phosphate + FADH2  (cytosol)
   Genes: BC55_RS07765 or BC55_RS10865 or BC55_RS07760

138. Phosphatidylserine syntase (n-C14:0), EC 2.7.8.8
   CDP-1,2-ditetradecanoylglycerol + L-serine -> CMP + H+ + phosphatidylserine (ditetradecanoyl, n-C14:0)  (cytosol)
   Genes: BC55_RS20780

139. Phosphatidylserine decarboxylase (n-C14:0), EC 4.1.1.65
   H+ + phosphatidylserine (ditetradecanoyl, n-C14:0) -> CO2 + phosphatidylethanolamine (ditetradecanoyl, n-C14:0)  (cytosol)
   Genes: BC55_RS15760

140. 6-carboxyhexanoate-CoA ligase, EC 6.2.1.14
   ATP + CoA + Pimelate -> AMP + Pimeloyl-CoA + Diphosphate  (cytosol)

141. diacylglycerol kinase (n-C12:0), EC 2.7.1.107
   1,2-Diacyl-sn-glycerol (didodecanoyl, n-C12:0) + ATP -> ADP + H+ + 1,2-didodecanoyl-sn-glycerol 3-phosphate  (cytosol)
   Genes: BC55_RS26615 or BC55_RS07175

142. diacylglycerol kinase (n-C14:0), EC 2.7.1.107
   1,2-Diacyl-sn-glycerol (ditetradecanoyl, n-C14:0) + ATP -> ADP + H+ + 1,2-ditetradecanoyl-sn-glycerol 3-phosphate  (cytosol)
   Genes: BC55_RS07175 or BC55_RS26615

143. diacylglycerol kinase (n-C14:1), EC 2.7.1.107
   1,2-Diacyl-sn-glycerol (ditetradec-7-enoyl, n-C14:1) + ATP -> ADP + H+ + 1,2-ditetradec-7-enoyl-sn-glycerol 3-phosphate  (cytosol)
   Genes: BC55_RS26615 or BC55_RS07175

144. diacylglycerol kinase (n-C16:0), EC 2.7.1.107
   1,2-Diacyl-sn-glycerol (dihexadecanoyl, n-C16:0) + ATP -> ADP + H+ + 1,2-dihexadecanoyl-sn-glycerol 3-phosphate  (cytosol)
   Genes: BC55_RS07175 or BC55_RS26615

145. diacylglycerol kinase (n-C16:1), EC 2.7.1.107
   1,2-Diacyl-sn-glycerol (dihexadec-9-enoyl, n-C16:1) + ATP -> ADP + H+ + 1,2-dihexadec-9-enoyl-sn-glycerol 3-phosphate  (cytosol)
   Genes: BC55_RS26615 or BC55_RS07175

146. diacylglycerol kinase (n-C18:0), EC 2.7.1.107
   1,2-Diacyl-sn-glycerol (dioctadecanoyl, n-C18:0) + ATP -> ADP + H+ + 1,2-dioctadecanoyl-sn-glycerol 3-phosphate  (cytosol)
   Genes: BC55_RS26615 or BC55_RS07175

147. diacylglycerol kinase (n-C18:1), EC 2.7.1.107
   1,2-Diacyl-sn-glycerol (dioctadec-11-enoyl, n-C18:1) + ATP -> ADP + H+ + 1,2-dioctadec-11-enoyl-sn-glycerol 3-phosphate  (cytosol)
   Genes: BC55_RS26615 or BC55_RS07175

148. Glycerophosphodiester Phosphodiesterase (Glycerophosphocholine), EC 3.1.4.2, 3.1.4.46
   sn-Glycero-3-phosphocholine + H2O -> Choline + Glycerol 3-phosphate + H+  (cytosol)
   Genes: BC55_RS10750 or BC55_RS07750

149. anteisoheptadecanoyl-Diacylglycerol kinase, EC 2.7.1.107
   1,2-Dianteisoheptadecanoyl-sn-glycerol + ATP -> ADP + H+ + 1,2-dianteisoheptadecanoyl-sn-glycerol 3-phosphate (14-methyl-hexadecanoyl, anteiso-C17)  (cytosol)
   Genes: BC55_RS07175 or BC55_RS26615

150. anteisopentadecanoyl-Diacylglycerol kinase, EC 2.7.1.107
   1,2-Dianteisopentadecanoyl-sn-glycerol + ATP -> ADP + H+ + 1,2-dianteisopentadecanoyl-sn-glycerol 3-phosphate (12-methyl-tetradecanoyl, anteiso-C15)  (cytosol)
   Genes: BC55_RS07175 or BC55_RS26615

151. isoheptadecanoyl-Diacylglycerol kinase, EC 2.7.1.107
   1,2-Diisoheptadecanoyl-sn-glycerol + ATP -> ADP + H+ + 1,2-diisoheptadecanoyl-sn-glycerol 3-phosphate (15-methyl-hexadecanoyl, iso-C17)  (cytosol)
   Genes: BC55_RS07175 or BC55_RS26615

152. isohexadecanoyl-Diacylglycerol kinase, EC 2.7.1.107
   1,2-Diisohexadecanoyl-sn-glycerol + ATP -> ADP + H+ + 1,2-diisohexadecanoyl-sn-glycerol 3-phosphate (14-methyl-pentadecanoyl, iso-C16)  (cytosol)
   Genes: BC55_RS07175 or BC55_RS26615

153. isopentadecanoyl-Diacylglycerol kinase, EC 2.7.1.107
   1,2-Diisopentadecanoyl-sn-glycerol + ATP -> ADP + H+ + 1,2-diisopentadecanoyl-sn-glycerol 3-phosphate (13-methyl-tetradecanoyl, iso-C15)  (cytosol)
   Genes: BC55_RS26615 or BC55_RS07175

154. isotetradecanoyl-Diacylglycerol kinase, EC 2.7.1.107
   1,2-Diisotetradecanoyl-sn-glycerol + ATP -> ADP + H+ + 1,2-diisotetradecanoyl-sn-glycerol 3-phosphate (12-methyl-tridecanoyl, iso-C14)  (cytosol)
   Genes: BC55_RS26615 or BC55_RS07175

155. Lysophospholipase L1 (2-acylglycerophosphoethanolamine, n-C12:0), EC 3.1.1.5
   1-Acyl-sn-glycero-3-phosphoethanolamine (n-C12:0) + H2O -> laurate + sn-Glycero-3-phosphoethanolamine + H+  (cytosol)
   Genes: BC55_RS21630

156. Glycerophosphodiester phosphodiesterase (Glycerophosphoethanolamine), EC 3.1.4.46
   sn-Glycero-3-phosphoethanolamine + H2O -> Ethanolamine + Glycerol 3-phosphate + H+  (cytosol)
   Genes: BC55_RS10750 or BC55_RS07750

157. Lysophospholipase L1 (2-acylglycerophosphoethanolamine, n-C14:0), EC 3.1.1.5
   1-Acyl-sn-glycero-3-phosphoethanolamine (n-C14:0) + H2O -> sn-Glycero-3-phosphoethanolamine + H+ + tetradecanoate (n-C14:0)  (cytosol)
   Genes: BC55_RS21630

158. Lysophospholipase L1 (2-acylglycerophosphoethanolamine, n-C14:1), EC 3.1.1.5
   1-Acyl-sn-glycero-3-phosphoethanolamine (n-C14:1) + H2O -> sn-Glycero-3-phosphoethanolamine + H+ + tetradecenoate (n-C14:1)  (cytosol)
   Genes: BC55_RS21630

159. Lysophospholipase L1 (2-acylglycerophosphoethanolamine, n-C16:0), EC 3.1.1.5
   1-Acyl-sn-glycero-3-phosphoethanolamine (n-C16:0) + H2O -> sn-Glycero-3-phosphoethanolamine + H+ + Hexadecanoate (n-C16:0)  (cytosol)
   Genes: BC55_RS21630

160. Lysophospholipase L1 (2-acylglycerophosphoethanolamine, n-C16:1), EC 3.1.1.5
   1-Acyl-sn-glycero-3-phosphoethanolamine (n-C16:1) + H2O -> sn-Glycero-3-phosphoethanolamine + H+ + Hexadecenoate (n-C16:1)  (cytosol)
   Genes: BC55_RS21630

161. Lysophospholipase L1 (2-acylglycerophosphoethanolamine, n-C18:0), EC 3.1.1.5
   1-Acyl-sn-glycero-3-phosphoethanolamine (n-C18:0) + H2O -> sn-Glycero-3-phosphoethanolamine + H+ + octadecanoate (n-C18:0)  (cytosol)
   Genes: BC55_RS21630

162. Lysophospholipase L1 (2-acylglycerophosphoethanolamine, n-C18:1), EC 3.1.1.5
   1-Acyl-sn-glycero-3-phosphoethanolamine (n-C18:1) + H2O -> sn-Glycero-3-phosphoethanolamine + H+ + octadecenoate (n-C18:1)  (cytosol)
   Genes: BC55_RS21630

163. Lysophospholipase L1 (2-acylglycerophosphoglycerol, n-C12:0), EC 3.1.1.5
   1-Acyl-sn-glycero-3-phosphoglycerol (n-C12:0) + H2O -> laurate + Glycerophosphoglycerol + H+  (cytosol)
   Genes: BC55_RS21630

164. Glycerophosphodiester phosphodiesterase (Glycerophosphoglycerol), EC 3.1.4.46
   Glycerophosphoglycerol + H2O -> Glycerol 3-phosphate + Glycerol + H+  (cytosol)
   Genes: BC55_RS10750 or BC55_RS07750

165. Lysophospholipase L1 (2-acylglycerophosphoglycerol, n-C14:0), EC 3.1.1.5
   1-Acyl-sn-glycero-3-phosphoglycerol (n-C14:0) + H2O -> Glycerophosphoglycerol + H+ + tetradecanoate (n-C14:0)  (cytosol)
   Genes: BC55_RS21630

166. Lysophospholipase L1 (2-acylglycerophosphoglycerol, n-C14:1), EC 3.1.1.5
   1-Acyl-sn-glycero-3-phosphoglycerol (n-C14:1) + H2O -> Glycerophosphoglycerol + H+ + tetradecenoate (n-C14:1)  (cytosol)
   Genes: BC55_RS21630

167. Lysophospholipase L1 (2-acylglycerophosphoglycerol, n-C16:0), EC 3.1.1.5
   1-Acyl-sn-glycero-3-phosphoglycerol (n-C16:0) + H2O -> Glycerophosphoglycerol + H+ + Hexadecanoate (n-C16:0)  (cytosol)
   Genes: BC55_RS21630

168. Lysophospholipase L1 (2-acylglycerophosphoglycerol, n-C16:1), EC 3.1.1.5
   1-Acyl-sn-glycero-3-phosphoglycerol (n-C16:1) + H2O -> Glycerophosphoglycerol + H+ + Hexadecenoate (n-C16:1)  (cytosol)
   Genes: BC55_RS21630

169. Lysophospholipase L1 (2-acylglycerophosphoglycerol, n-C18:0), EC 3.1.1.5
   1-Acyl-sn-glycero-3-phosphoglycerol (n-C18:0) + H2O -> Glycerophosphoglycerol + H+ + octadecanoate (n-C18:0)  (cytosol)
   Genes: BC55_RS21630

170. Lysophospholipase L1 (2-acylglycerophosphoglycerol, n-C18:1), EC 3.1.1.5
   1-Acyl-sn-glycero-3-phosphoglycerol (n-C18:1) + H2O -> Glycerophosphoglycerol + H+ + octadecenoate (n-C18:1)  (cytosol)
   Genes: BC55_RS21630

171. Lysophospholipase L2 (2-acylglycerophosphotidate, n-C12:0), EC 3.1.1.5
   2-dodecanoyl-sn-glycerol 3-phosphate + H2O -> laurate + Glycerol 3-phosphate + 2 H+  (cytosol)
   Genes: BC55_RS21630

172. Lysophospholipase L2 (2-acylglycerophosphotidate, n-C14:0), EC 3.1.1.5
   2-tetradecanoyl-sn-glycerol 3-phosphate + H2O -> Glycerol 3-phosphate + 2 H+ + tetradecanoate (n-C14:0)  (cytosol)
   Genes: BC55_RS21630

173. Lysophospholipase L2 (2-acylglycerophosphotidate, n-C14:1), EC 3.1.1.5
   2-tetradec-7-enoyl-sn-glycerol 3-phosphate + H2O -> Glycerol 3-phosphate + 2 H+ + tetradecenoate (n-C14:1)  (cytosol)
   Genes: BC55_RS21630

174. Lysophospholipase L2 (2-acylglycerophosphotidate, n-C16:0), EC 3.1.1.5
   2-hexadecanoyl-sn-glycerol 3-phosphate + H2O -> Glycerol 3-phosphate + 2 H+ + Hexadecanoate (n-C16:0)  (cytosol)
   Genes: BC55_RS21630

175. Lysophospholipase L2 (2-acylglycerophosphotidate, n-C16:1), EC 3.1.1.5
   2-hexadec-9-enoyl-sn-glycerol 3-phosphate + H2O -> Glycerol 3-phosphate + 2 H+ + Hexadecenoate (n-C16:1)  (cytosol)
   Genes: BC55_RS21630

176. Lysophospholipase L2 (2-acylglycerophosphotidate, n-C18:0), EC 3.1.1.5
   2-octadecanoyl-sn-glycerol 3-phosphate + H2O -> Glycerol 3-phosphate + 2 H+ + octadecanoate (n-C18:0)  (cytosol)
   Genes: BC55_RS21630

177. Lysophospholipase L2 (2-acylglycerophosphotidate, n-C18:1), EC 3.1.1.5
   2-octadec-11-enoyl-sn-glycerol 3-phosphate + H2O -> Glycerol 3-phosphate + 2 H+ + octadecenoate (n-C18:1)  (cytosol)
   Genes: BC55_RS21630

178. Lysophospholipase L2 (2-acylglycerophosphoethanolamine, n-C12:0), EC 3.1.1.5
   2-Acyl-sn-glycero-3-phosphoethanolamine (n-C12:0) + H2O -> laurate + sn-Glycero-3-phosphoethanolamine + H+  (cytosol)
   Genes: BC55_RS21630

179. Lysophospholipase L2 (2-acylglycerophosphoethanolamine, n-C14:0), EC 3.1.1.5
   2-Acyl-sn-glycero-3-phosphoethanolamine (n-C14:0) + H2O -> sn-Glycero-3-phosphoethanolamine + H+ + tetradecanoate (n-C14:0)  (cytosol)
   Genes: BC55_RS21630

180. Lysophospholipase L2 (2-acylglycerophosphoethanolamine, n-C14:1), EC 3.1.1.5
   2-Acyl-sn-glycero-3-phosphoethanolamine (n-C14:1) + H2O -> sn-Glycero-3-phosphoethanolamine + H+ + tetradecenoate (n-C14:1)  (cytosol)
   Genes: BC55_RS21630

181. Lysophospholipase L2 (2-acylglycerophosphoethanolamine, n-C16:0), EC 3.1.1.5
   2-Acyl-sn-glycero-3-phosphoethanolamine (n-C16:0) + H2O -> sn-Glycero-3-phosphoethanolamine + H+ + Hexadecanoate (n-C16:0)  (cytosol)
   Genes: BC55_RS21630

182. Lysophospholipase L2 (2-acylglycerophosphoethanolamine, n-C16:1), EC 3.1.1.5
   2-Acyl-sn-glycero-3-phosphoethanolamine (n-C16:1) + H2O -> sn-Glycero-3-phosphoethanolamine + H+ + Hexadecenoate (n-C16:1)  (cytosol)
   Genes: BC55_RS21630

183. Lysophospholipase L2 (2-acylglycerophosphoethanolamine, n-C18:0), EC 3.1.1.5
   2-Acyl-sn-glycero-3-phosphoethanolamine (n-C18:0) + H2O -> sn-Glycero-3-phosphoethanolamine + H+ + octadecanoate (n-C18:0)  (cytosol)
   Genes: BC55_RS21630

184. Lysophospholipase L2 (2-acylglycerophosphoethanolamine, n-C18:1), EC 3.1.1.5
   2-Acyl-sn-glycero-3-phosphoethanolamine (n-C18:1) + H2O -> sn-Glycero-3-phosphoethanolamine + H+ + octadecenoate (n-C18:1)  (cytosol)
   Genes: BC55_RS21630

185. Lysophospholipase L2 (2-acylglycerophosphoglycerol, n-C12:0), EC 3.1.1.5
   2-Acyl-sn-glycero-3-phosphoglycerol (n-C12:0) + H2O -> laurate + Glycerophosphoglycerol + H+  (cytosol)
   Genes: BC55_RS21630

186. Lysophospholipase L2 (2-acylglycerophosphoglycerol, n-C14:0), EC 3.1.1.5
   2-Acyl-sn-glycero-3-phosphoglycerol (n-C14:0) + H2O -> Glycerophosphoglycerol + H+ + tetradecanoate (n-C14:0)  (cytosol)
   Genes: BC55_RS21630

187. Lysophospholipase L2 (2-acylglycerophosphoglycerol, n-C14:1), EC 3.1.1.5
   2-Acyl-sn-glycero-3-phosphoglycerol (n-C14:1) + H2O -> Glycerophosphoglycerol + H+ + tetradecenoate (n-C14:1)  (cytosol)
   Genes: BC55_RS21630

188. Lysophospholipase L2 (2-acylglycerophosphoglycerol, n-C16:0), EC 3.1.1.5
   2-Acyl-sn-glycero-3-phosphoglycerol (n-C16:0) + H2O -> Glycerophosphoglycerol + H+ + Hexadecanoate (n-C16:0)  (cytosol)
   Genes: BC55_RS21630

189. Lysophospholipase L2 (2-acylglycerophosphoglycerol, n-C16:1), EC 3.1.1.5
   2-Acyl-sn-glycero-3-phosphoglycerol (n-C16:1) + H2O -> Glycerophosphoglycerol + H+ + Hexadecenoate (n-C16:1)  (cytosol)
   Genes: BC55_RS21630

190. Lysophospholipase L2 (2-acylglycerophosphoglycerol, n-C18:0), EC 3.1.1.5
   2-Acyl-sn-glycero-3-phosphoglycerol (n-C18:0) + H2O -> Glycerophosphoglycerol + H+ + octadecanoate (n-C18:0)  (cytosol)
   Genes: BC55_RS21630

191. Lysophospholipase L2 (2-acylglycerophosphoglycerol, n-C18:1), EC 3.1.1.5
   2-Acyl-sn-glycero-3-phosphoglycerol (n-C18:1) + H2O -> Glycerophosphoglycerol + H+ + octadecenoate (n-C18:1)  (cytosol)
   Genes: BC55_RS21630

Subsystem: Glycerophospholipid metabolism